Tyrosine Biosynthesis (PW300320)

Organism: Bradyrhizobium japonicum USDA 110
Category: Metabolic
Propagated by homology from PW000806

Summary:
Tyrosine is one of the amino acid used in protein synthesis. The tyrosine biosynthesis pathways is connected with the chorismate biosynthesis pathway. Chorismate biosynthesis produce the chorismate, which can further be converted to prephenate by T-protein. Combined with cofactor, NAD, prephenate has been further converted to 4-Hydroxyphenylpyruvic acid by T-protein with generated NADH and carbon dioxide. Tyrosine aminotransferase catalyzes 4-Hydroxyphenylpyruvic acid to tyrosine, and also converts glutamic acid to oxoglutaric acid. Tyrosine will be further catalyzed into various molecules such as 2-iminoacetate, p-Cresol, 5'Deoxyadenosine and L-Methionine; or it will be exported from cell via the lysine exporter.